Cardiolipin Biosynthesis CL(14:1(11Z)/16:1(9Z)/18:1(9Z)/24:1(11Z)) (SMP0009359, PW010217)

Organism: Saccharomyces cerevisiae
Category: Metabolic

Reactions
1. Hydrogen Ion + Glycerone phosphate + NADPH => NADP + Glycerol 3-phosphate
2. (2E)-Hexadecenoyl-CoA + Glycerol 3-phosphate => Coenzyme A + 1-palmitoylglycerol 3-phosphate; enzyme: Glycerol-3-phosphate O-acyltransferase (GPT2, SCT1)
3. Palmityl-CoA + 1-palmitoylglycerol 3-phosphate => Coenzyme A + PA(14:1(11Z)/16:1(9Z)); enzyme: oleoyl-CoA: lysophosphatidate acyltransferase (LOA1, ALE1, TGL4, SLC1, TGL5)
4. Transport: PA(14:1(11Z)/16:1(9Z)) [Mitochondrial Outer Membrane] => PA(14:1(11Z)/16:1(9Z)) [Inner Membrane]; transporter: Ups1/Mdm35p heterodimer (UPS1, MDM35)
5. Transport: PA(14:1(11Z)/16:1(9Z)) [Endoplasmic Reticulum] => PA(14:1(11Z)/16:1(9Z)) [Mitochondrial Outer Membrane]; transporter: ERMES COMPLEX (MMM1, MDM12, MDM10, MDM34)
6. Cytidine triphosphate + Hydrogen Ion + PA(14:1(11Z)/16:1(9Z)) => CDP-DG(14:1(11Z)/16:1(9Z)) + Pyrophosphate; enzyme: Phosphatidate cytidylyltransferase (CDS1, TAM41); EC 2.7.7.41
7. CDP-DG(14:1(11Z)/16:1(9Z)) + Glycerol 3-phosphate => Cytidine monophosphate + Hydrogen Ion + PGP(14:1(11Z)/16:1(9Z)); enzyme: CDP-diacylglycerol--glycerol-3-phosphate 3-phosphatidyltransferase (PGS1); EC 2.7.8.5
8. Water + PGP(14:1(11Z)/16:1(9Z)) => PG(14:1(11Z)/16:1(9Z)) + Phosphate; enzyme: Phosphatidylglycerophosphatase GEP4, mitochondrial (GEP4); EC 3.1.3.27
9. PG(14:1(11Z)/16:1(9Z)) + CDP-DG(18:1(9Z)/24:1(11Z)) => Cytidine monophosphate + Hydrogen Ion + CL(14:1(11Z)/16:1(9Z)/18:1(9Z)/24:1(11Z)); enzyme: Cardiolipin synthase (CMP-forming) (CRD1); EC 2.7.8.41
10. CL(14:1(11Z)/16:1(9Z)/18:1(9Z)/24:1(11Z)) => CL(14:1(11Z)/16:1(9Z)/18:1(9Z)/24:1(11Z)) (the change is not specified)
11. CL(14:1(11Z)/16:1(9Z)/18:1(9Z)/24:1(11Z)) => 1-MLCL(0:0/16:0/16:0/16:0); enzyme: lipase Cldp1 (CENPK1137D_3078)
12. 1-MLCL(0:0/16:0/16:0/16:0) => 2-MLCL(16:0/16:0/16:0/0:0)
13. 2-MLCL(16:0/16:0/16:0/0:0) => 2-MLCL(16:0/16:0/16:0/0:0) (the change is not specified)
14. 2-MLCL(16:0/16:0/16:0/0:0) => CL(14:1(11Z)/16:1(9Z)/18:1(9Z)/24:1(11Z)); enzyme: transacylase Taz1p (CENPK1137D_1833)

Proteins
Glycerol-3-phosphate O-acyltransferase 2 (GPT2, P36148); Glycerol-3-phosphate O-acyltransferase 1 (SCT1, P32784); acyl-CoA:lyso-phospholipid acyltransferase (ALE1, Q08548); Probable 1-acyl-sn-glycerol-3-phosphate acyltransferase (SLC1, P33333); Lipase 4 (TGL4, P36165); Lysophosphatidic acid:oleoyl-CoA acyltransferase 1 (LOA1, Q06508); Lipase 5 (TGL5, Q12043); CDP-diacylglycerol--glycerol-3-phosphate 3-phosphatidyltransferase (PGS1, P25578); Phosphatidate cytidylyltransferase, mitochondrial (TAM41, P53230); Phosphatidylglycerophosphatase GEP4, mitochondrial (GEP4, P38812); Protein UPS1, mitochondrial (UPS1, Q05776); Mitochondrial distribution and morphology protein 34 (MDM34, P53083); Phosphatidate cytidylyltransferase (CDS1, P38221); Mitochondrial distribution and morphology protein 35 (MDM35, O60200); Maintenance of mitochondrial morphology protein 1 (MMM1, P41800); Mitochondrial distribution and morphology protein 10 (MDM10, P18409); Mitochondrial distribution and morphology protein 12 (MDM12, Q92328); Cardiolipin synthase (CMP-forming) (CRD1, Q07560); lipase Cldp1 (CENPK1137D_3078, N1P9W4); transacylase Taz1p (CENPK1137D_1833, N1NWI7)

Metabolites
(2E)-Hexadecenoyl-CoA; 1-MLCL(0:0/16:0/16:0/16:0); 1-palmitoylglycerol 3-phosphate; 2-MLCL(16:0/16:0/16:0/0:0); CDP-DG(14:1(11Z)/16:1(9Z)); CDP-DG(18:1(9Z)/24:1(11Z)); CL(14:1(11Z)/16:1(9Z)/18:1(9Z)/24:1(11Z)); Coenzyme A; Cytidine monophosphate; Cytidine triphosphate; Glycerol 3-phosphate; Glycerone phosphate; Hydrogen Ion; NADP; NADPH; PA(14:1(11Z)/16:1(9Z)); PG(14:1(11Z)/16:1(9Z)); PGP(14:1(11Z)/16:1(9Z)); Palmityl-CoA; Phosphate; Pyrophosphate; Water

Summary
The biosynthesis of cardiolipin (CL) begins in the endoplasmic reticulum. Glycerone phosphate interacts with an NADPH resulting in the release of NADP and glycerol 3-phosphate. Glycerol 3-phosphate reacts with glycerol-3-phosphate O-acyltransferase resulting in the release of 1-acyl-sn-glycerol 3-phosphate (lysophosphatidic acid or LysoPA). The resulting compound reacts with an acyl-CoA via lysophosphatidate acyltransferase, resulting in the release of a phosphatidic acid (PA or 1,2-diacyl-sn-glycerol 3-phosphate). Phosphatidic acid is transported to the mitochondrial outer membrane. Once in, it gets transported into the mitochondrial inner membrane. The phosphatidic acid reacts with cytidine triphosphate through a phosphatidate cytidyltransferase resulting in the release of a CDP-diacylglycerol (CDP-DG). The resulting compound reacts with a glycerol 3-phosphate through a CDP-diacylglycerol-glycerol-3-phosphate 3-phosphatidyltransferase resulting in the release of cytidine monophosphate and phosphatidylglycerophosphate (PGP). PGP reacts with phosphatidylglycerophosphatase GEP4 resulting in the release of phosphatidylglycerol (PG). PG reacts with a CDP-DG through a cardiolipin synthase resulting in the release of CL and cytidine monophosphate. Cardiolipin remodelling begins with the removal of an acyl chain to form 1-monolysocardiolipin (1-MLCL) via the lipase Cld1p. This is followed by the enzyme Taz1p transferring an acyl chain from a phospholipid (e.g. phosphatidylcholine) to reform cardiolipin.